One subsystem of The Consensus Genome-Scale Metabolic Model of Yeast (hongzhonglu/digital_cell_course), a genome-scale metabolic model of Saccharomyces cerevisiae S288C: 15 reactions and 20 genes.

1. citrate synthase, peroxisomal, EC 2.3.3.16
   acetyl-CoA + H2O + oxaloacetate -> citrate + CoA + H+  (peroxisome)
   Genes: CIT2 [YCR005C]
   Evidence: PMID 10587442

2. citrate to cis-aconitate(3-), cytoplasmic, EC 4.2.1.3
   citrate <-> cis-aconitate + H2O  (cytoplasm)
   Genes: ACO1 [YLR304C]
   Evidence: PMID 15975908

3. cis-aconitate(3-) to isocitrate, EC 4.2.1.3
   cis-aconitate + H2O <-> isocitrate  (cytoplasm)
   Genes: ACO1 [YLR304C]
   Evidence: PMID 15975908

4. fumarase, cytoplasmic, EC 4.2.1.2
   fumarate + H2O <-> (S)-malate  (cytoplasm)
   Genes: FUM1 [YPL262W]
   Evidence: PMID 11585823, 20231875

5. malate dehydrogenase, cytoplasmic, EC 1.1.1.37
   (S)-malate + NAD <-> H+ + NADH + oxaloacetate  (cytoplasm)
   Genes: MDH2 [YOL126C]
   Evidence: PMID 11914276

6. succinate dehydrogenase (ubiquinone-6), EC 1.3.5.1
   succinate + ubiquinone-6 <-> fumarate + ubiquinol-6  (mitochondrion)
   Genes: (SDH4 [YDR178W] and SDH9 [YJL045W] and SDH3 [YKL141W] and SDH2 [YLL041C]) or (SDH4 [YDR178W] and SDH3 [YKL141W] and SDH1 [YKL148C] and SDH2 [YLL041C]) or (SHH4 [YLR164W] and SDH9 [YJL045W] and SDH3 [YKL141W] and SDH2 [YLL041C])
   Evidence: PMID 9929002

7. fumarase, EC 4.2.1.2
   fumarate + H2O <-> (S)-malate  (mitochondrion)
   Genes: FUM1 [YPL262W]
   Evidence: PMID 9627400

8. malate dehydrogenase, EC 1.1.1.37
   (S)-malate + NAD <-> H+ + NADH + oxaloacetate  (mitochondrion)
   Genes: MDH1 [YKL085W]
   Evidence: PMID 9175438

9. citrate synthase, EC 2.3.3.1
   acetyl-CoA + H2O + oxaloacetate -> citrate + CoA + H+  (mitochondrion)
   Genes: CIT1 [YNR001C] or CIT3 [YPR001W]
   Evidence: PMID 9140965

10. citrate to cis-aconitate(3-), EC 4.2.1.3
   citrate <-> cis-aconitate + H2O  (mitochondrion)
   Genes: ACO1 [YLR304C]
   Evidence: PMID 21623372

11. cis-aconitate(3-) to isocitrate, EC 4.2.1.3
   cis-aconitate + H2O <-> isocitrate  (mitochondrion)
   Genes: ACO1 [YLR304C]
   Evidence: PMID 21623372

12. isocitrate dehydrogenase (NAD+), EC 1.1.1.41
   isocitrate + NAD -> 2-oxoglutarate + CO2 + NADH  (mitochondrion)
   Genes: IDH1 [YNL037C] and IDH2 [YOR136W]
   Evidence: PMID 1644826

13. oxoglutarate dehydrogenase (lipoamide), EC 1.2.4.2, 1.8.1.4, 2.3.1.61
   2-oxoglutarate + H+ + lipoamide -> CO2 + S(8)-succinyldihydrolipoamide  (mitochondrion)
   Genes: (KGD2 [YDR148C] and LPD1 [YFL018C] and KGD1 [YIL125W] and KGD4 [YFR049W]) or (KGD2 [YDR148C] and LPD1 [YFL018C] and KGD1 [YIL125W])
   Evidence: PMID 10224250

14. oxoglutarate dehydrogenase (dihydrolipoamide S-succinyltransferase), EC 1.2.4.2, 1.8.1.4, 2.3.1.61
   CoA + S(8)-succinyldihydrolipoamide -> dihydrolipoamide + succinyl-CoA  (mitochondrion)
   Genes: (KGD2 [YDR148C] and LPD1 [YFL018C] and KGD1 [YIL125W] and KGD4 [YFR049W]) or (KGD2 [YDR148C] and LPD1 [YFL018C] and KGD1 [YIL125W])
   Evidence: PMID 2178788

15. isocitrate dehydrogenase, EC 1.1.1.42
   isocitrate + NADP(+) -> 2-oxoglutarate + CO2 + NADPH  (mitochondrion)
   Genes: IDP1 [YDL066W]
   Evidence: PMID 1989987, 8099357

Genes: ACO1, CIT1, CIT3, CIT2, FUM1, IDH1, IDH2, MDH1, MDH2, KGD2, LPD1, KGD1, KGD4, SDH4, SDH9, SDH3, SDH2, SDH1, SHH4, IDP1

Subsystem: Citrate cycle (TCA cycle)